# Glycerolipid metabolism - Bacillus sp. JS
KEGG pathway bjs00561
Organism: Bacillus sp. JS (Prokaryotes > Bacteria > Bacilli > Bacillus)
The steps and any description are KEGG's general ones. This genome's genes are matched to them by orthology.
Class: Metabolism > Lipid metabolism

Acylglycerol degradation (module M00098, partly present):
(1) Triacylglycerol => 1,2-Diacyl-sn-glycerol. Triacylglycerol + H2O <=> 1,2-Diacyl-sn-glycerol + Fatty acid (R02250, EC 3.1.1.3). Catalysed by triacylglycerol lipase: MY9_0275.
(2) 1,2-Diacyl-sn-glycerol => 1-Acylglycerol. 1,2-Diacyl-sn-glycerol + H2O <=> 1-Acylglycerol + Fatty acid (R02687, EC 3.1.1.3). Catalysed by triacylglycerol lipase: MY9_0275.
(3) 1-Acylglycerol => Glycerol. Reaction R01351. No gene is listed for this step.

Further reactions:
* 1-Acyl-sn-glycerol 3-phosphate => Phosphatidate. Phosphatidate + CoA <=> 1-Acyl-sn-glycerol 3-phosphate + Acyl-CoA (R02241, EC 2.3.1.51). Catalysed by 1-acyl-sn-glycerol-3-phosphate acyltransferase: MY9_1050.
* Glycerol => sn-Glycerol 3-phosphate. ATP + Glycerol <=> ADP + sn-Glycerol 3-phosphate (R00847, EC 2.7.1.30). Catalysed by glycerol kinase: MY9_1025.
* Acyl phosphate + sn-Glycerol 3-phosphate => 1-Acyl-sn-glycerol 3-phosphate. Acyl phosphate + sn-Glycerol 3-phosphate <=> 1-Acyl-sn-glycerol 3-phosphate + Orthophosphate (R12241, EC 2.3.1.275). Catalysed by acyl phosphate:glycerol-3-phosphate acyltransferase: MY9_1973.
* 1,2-Diacyl-sn-glycerol => Phosphatidate. ATP + 1,2-Diacyl-sn-glycerol <=> ADP + Phosphatidate (R02240, EC 2.7.1.107). Catalysed by diacylglycerol kinase (ATP): MY9_0763.
* 1,2-Diacyl-sn-glycerol => 3-D-Glucosyl-1,2-diacylglycerol. UDP-glucose + 1,2-Diacyl-sn-glycerol <=> UDP + 3-D-Glucosyl-1,2-diacylglycerol (R02689, EC 2.4.1.315). Catalysed by processive 1,2-diacylglycerol beta-glucosyltransferase: MY9_2195.
* 3-D-Glucosyl-1,2-diacylglycerol => Diglucosyldiacylglycerol. 3-D-Glucosyl-1,2-diacylglycerol + UDP-glucose <=> Diglucosyldiacylglycerol + UDP (R04377, EC 2.4.1.315). Catalysed by processive 1,2-diacylglycerol beta-glucosyltransferase: MY9_2195.
* Diglucosyldiacylglycerol => Glycerophosphoglycoglycerolipid. Phosphatidylglycerol + Diglucosyldiacylglycerol <=> 1,2-Diacyl-sn-glycerol + Glycerophosphoglycoglycerolipid (R05081, EC 2.7.8.20). Catalysed by lipoteichoic acid synthase: MY9_0818, MY9_0862, MY9_2508, MY9_3382.
* Digalactosyl-diacylglycerol => 1,2-Diacyl-3-beta-D-galactosyl-sn-glycerol. Digalactosyl-diacylglycerol + H2O <=> 1,2-Diacyl-3-beta-D-galactosyl-sn-glycerol + D-Galactose (R04470, EC 3.2.1.22). Catalysed by alpha-galactosidase: MY9_3031.
* alpha-Kojibiosyldiacylglycerol => Glycerophosphoglycoglycerolipid. Phosphatidylglycerol + alpha-Kojibiosyldiacylglycerol <=> 1,2-Diacyl-sn-glycerol + Glycerophosphoglycoglycerolipid (R10849, EC 2.7.8.20). Catalysed by lipoteichoic acid synthase: MY9_0818, MY9_0862, MY9_2508, MY9_3382.
* D-Glyceraldehyde <=> D-Glycerate. D-Glyceraldehyde + NAD+ + H2O <=> D-Glycerate + NADH + H+ (R01752, EC 1.2.1.3). Catalysed by aldehyde dehydrogenase (NAD+): MY9_3891, MY9_4122, MY9_2113, MY9_3999.
* D-Glycerate => 2-Phospho-D-glycerate. D-Glycerate + ATP <=> 2-Phospho-D-glycerate + ADP (R08572, EC 2.7.1.165). Catalysed by glycerate 2-kinase: MY9_4140.
* Acyl-[acyl-carrier protein] => Acyl phosphate. Acyl-[acyl-carrier protein] + Orthophosphate <=> Acyl phosphate + Acyl-carrier protein (R12240, EC 2.3.1.274). Catalysed by phosphate acyltransferase: MY9_1735.
